OptFlux repository model yeast_7.6: Galactose metabolism
Organism: Saccharomyces cerevisiae S288C
4 reactions and 3 genes.
The model file names no subsystems; reactions are grouped by the subsystem or pathway that their identifiers have in BiGG, VMH, KEGG or MetaCyc, so a group may be only a fragment of its pathway.

reaction | equation | compartment | EC | gene rule | PMID
r_0458: galactokinase | ATP + D-galactose -> ADP + alpha-D-galactose 1-phosphate + H+ | cytoplasm | - | GAL1 | -
r_0459: galactose-1-phosphate uridylyltransferase | alpha-D-galactose 1-phosphate + H+ + UTP -> diphosphate + UDP-D-galactose | cytoplasm | - | GAL7 | -
r_1071: UDPglucose--hexose-1-phosphate uridylyltransferase | alpha-D-galactose 1-phosphate + UDP-D-glucose <-> D-glucose 1-phosphate + UDP-D-galactose | cytoplasm | - | GAL7 | -
r_1024: sucrose hydrolyzing enxyme | H2O + sucrose -> D-fructose + D-glucose | extracellular | - | SUC2 | -